Pathway: Nucleotide metabolism - Qipengyuania aurantiaca
KEGG pathway qar01232
Organism: Qipengyuania aurantiaca (Prokaryotes > Bacteria > Alphaproteobacteria > Qipengyuania)
The steps and any description are KEGG's general ones. This genome's genes are matched to them by orthology.
Only part of this genome's gene assignments is listed here.
Class: Pathway map

Deoxyribonucleotide biosynthesis, ADP/GDP/CDP/UDP => dATP/dGTP/dCTP/dUTP (module M00053, complete in this genome)
Step 1: ADP => dADP. dADP + Thioredoxin disulfide + H2O <=> Thioredoxin + ADP (R02017, EC 1.17.4.1). Catalysed by ribonucleoside-diphosphate reductase alpha chain: K3148_06485; ribonucleoside-diphosphate reductase beta chain: K3148_06510.
Step 2: dADP <=> dATP. ATP + dADP <=> ADP + dATP (R01137, EC 2.7.4.6). Catalysed by nucleoside-diphosphate kinase: ndk (K3148_01145).
Step 3: New starting compound: GDP => dGDP. dGDP + Thioredoxin disulfide + H2O <=> GDP + Thioredoxin (R02019, EC 1.17.4.1). Catalysed by ribonucleoside-diphosphate reductase alpha chain: K3148_06485; ribonucleoside-diphosphate reductase beta chain: K3148_06510.
Step 4: dGDP <=> dGTP. ATP + dGDP <=> ADP + dGTP (R01857, EC 2.7.4.6). Catalysed by nucleoside-diphosphate kinase: ndk.
Step 5: New starting compound: CDP => dCDP. dCDP + Thioredoxin disulfide + H2O <=> Thioredoxin + CDP (R02024, EC 1.17.4.1). Catalysed by ribonucleoside-diphosphate reductase alpha chain: K3148_06485; ribonucleoside-diphosphate reductase beta chain: K3148_06510.
Step 6: dCDP <=> dCTP. ATP + dCDP <=> ADP + dCTP (R02326, EC 2.7.4.6). Catalysed by nucleoside-diphosphate kinase: ndk.
Step 7: New starting compound: UDP <=> dUDP. dUDP + Thioredoxin disulfide + H2O <=> Thioredoxin + UDP (R02018, EC 1.17.4.1). Catalysed by ribonucleoside-diphosphate reductase alpha chain: K3148_06485; ribonucleoside-diphosphate reductase beta chain: K3148_06510.
Step 8: dUDP <=> dUTP. ATP + dUDP <=> ADP + dUTP (R02331, EC 2.7.4.6). Catalysed by nucleoside-diphosphate kinase: ndk.

Pyrimidine deoxyribonucleotide biosynthesis, UDP => dTTP (module M00938, complete in this genome)
Step 1: UDP <=> dUDP. Reaction R02018 (K3148_06485, K3148_06510), as in step 7 of module M00053.
Step 2: dUDP <=> dUTP. Reaction R02331 (ndk), as in step 8 of module M00053.
Step 3: dUTP => dUMP. dUTP + H2O <=> dUMP + Diphosphate (R02100, EC 3.6.1.23). Catalysed by dUTP diphosphatase: dut (K3148_06975).
Step 4: dUMP => dTMP. dUMP + 5,10-Methylenetetrahydrofolate <=> Dihydrofolate + dTMP (R02101, EC 2.1.1.45). Catalysed by thymidylate synthase: thyA (K3148_00290).
Step 5: dTMP => dTDP. ATP + dTMP <=> ADP + dTDP (R02094, EC 2.7.4.9). Catalysed by dTMP kinase: tmk (K3148_12345).
Step 6: dTDP <=> dTTP. ATP + dTDP <=> ADP + dTTP (R02093, EC 2.7.4.6). Catalysed by nucleoside-diphosphate kinase: ndk.

Guanine ribonucleotide biosynthesis, IMP => GDP,GTP (module M00050, complete in this genome)
Step 1: IMP => Xanthosine 5'-phosphate. IMP + NAD+ + H2O <=> Xanthosine 5'-phosphate + NADH + H+ (R01130, EC 1.1.1.205). Catalysed by IMP dehydrogenase: guaB (K3148_13095).
Step 2: Xanthosine 5'-phosphate => GMP. ATP + Xanthosine 5'-phosphate + Ammonia <=> AMP + Diphosphate + GMP (R01230, EC 6.3.5.2). Catalysed by GMP synthase (glutamine-hydrolysing): guaA (K3148_06410). Alternatively: ATP + Xanthosine 5'-phosphate + L-Glutamine + H2O <=> AMP + Diphosphate + GMP + L-Glutamate (R01231, EC 6.3.5.2). Catalysed by GMP synthase (glutamine-hydrolysing): guaA.
Step 3: GMP <=> GDP. ATP + GMP <=> ADP + GDP (R00332, EC 2.7.4.8). Catalysed by guanylate kinase: gmk (K3148_03295).
Step 4: GDP <=> GTP. ATP + GDP <=> ADP + GTP (R00330, EC 2.7.4.6). Catalysed by nucleoside-diphosphate kinase: ndk.

Pyrimidine ribonucleotide biosynthesis, UMP => UDP/UTP,CDP/CTP (module M00052, complete in this genome)
Step 1: UMP <=> UDP. ATP + UMP <=> ADP + UDP (R00158, EC 2.7.4.22). Catalysed by uridylate kinase: pyrH (K3148_10570).
Step 2: UDP <=> UTP. ATP + UDP <=> ADP + UTP (R00156, EC 2.7.4.6). Catalysed by nucleoside-diphosphate kinase: ndk.
Step 3: UTP => CTP. ATP + UTP + Ammonia <=> ADP + Orthophosphate + CTP (R00571, EC 6.3.4.2). Catalysed by CTP synthase: K3148_12560. Alternatively: ATP + UTP + L-Glutamine + H2O <=> ADP + Orthophosphate + CTP + L-Glutamate (R00573, EC 6.3.4.2). Catalysed by CTP synthase: K3148_12560.
Step 4: CTP <=> CDP. ATP + CDP <=> ADP + CTP (R00570, EC 2.7.4.6). Catalysed by nucleoside-diphosphate kinase: ndk.

Adenine ribonucleotide degradation, AMP => Urate (module M00958, complete in this genome)
Step 1: AMP => IMP. Reaction R00181.
Step 2: IMP => Inosine. IMP + H2O <=> Inosine + Orthophosphate (R01126, EC 3.1.3.5). Catalysed by 5'/3'-nucleotidase: surE (K3148_02490).
Step 3: From the substrate of step 1: AMP => Adenosine. AMP + H2O <=> Adenosine + Orthophosphate (R00183, EC 3.1.3.5). Catalysed by 5'/3'-nucleotidase: surE.
Step 4: Adenosine => Inosine. Adenosine + H2O <=> Inosine + Ammonia (R01560, EC 3.5.4.4). Catalysed by purine-nucleoside/S-methyl-5'-thioadenosine phosphorylase / adenosine deaminase: pgeF (K3148_04865).
Step 5: Inosine <=> Hypoxanthine. Inosine + Orthophosphate <=> Hypoxanthine + alpha-D-Ribose 1-phosphate (R01863, EC 2.4.2.1). Catalysed by purine-nucleoside/S-methyl-5'-thioadenosine phosphorylase / adenosine deaminase: pgeF.
Step 6: Hypoxanthine => Xanthine. Hypoxanthine + NAD+ + H2O <=> Xanthine + NADH + H+ (R01768, EC 1.17.1.4). Catalysed by xanthine dehydrogenase YagR molybdenum-binding subunit: K3148_00390; xanthine dehydrogenase YagS FAD-binding subunit: K3148_00395; xanthine dehydrogenase YagT iron-sulfur-binding subunit: K3148_00400.
Step 7: Xanthine => Urate. Xanthine + NAD+ + H2O <=> Urate + NADH + H+ (R02103, EC 1.17.1.4). Catalysed by xanthine dehydrogenase YagR molybdenum-binding subunit: K3148_00390; xanthine dehydrogenase YagS FAD-binding subunit: K3148_00395; xanthine dehydrogenase YagT iron-sulfur-binding subunit: K3148_00400.

Adenine ribonucleotide biosynthesis, IMP => ADP,ATP (module M00049, complete in this genome)
Step 1: IMP => N6-(1,2-Dicarboxyethyl)-AMP. GTP + IMP + L-Aspartate <=> GDP + Orthophosphate + N6-(1,2-Dicarboxyethyl)-AMP (R01135, EC 6.3.4.4). Catalysed by adenylosuccinate synthase: K3148_02400.
Step 2: N6-(1,2-Dicarboxyethyl)-AMP => AMP. N6-(1,2-Dicarboxyethyl)-AMP <=> Fumarate + AMP (R01083, EC 4.3.2.2). Catalysed by adenylosuccinate lyase: purB (K3148_13575).
Step 3: AMP <=> ADP. ATP + AMP <=> 2 ADP (R00127, EC 2.7.4.3). Catalysed by adenylate kinase: K3148_11270.
Step 4: ADP <=> ATP. ATP + NDP <=> ADP + Nucleoside triphosphate (R00331, EC 2.7.4.6). Catalysed by nucleoside-diphosphate kinase: ndk.

Guanine ribonucleotide degradation, GMP => Urate (module M00959, partly present)
Step 1: GMP => Guanosine. GMP + H2O <=> Guanosine + Orthophosphate (R01227, EC 3.1.3.5). Catalysed by 5'/3'-nucleotidase: surE.
Step 2: Guanosine <=> Guanine. Guanosine + Orthophosphate <=> Guanine + alpha-D-Ribose 1-phosphate (R02147, EC 2.4.2.1). Catalysed by purine-nucleoside/S-methyl-5'-thioadenosine phosphorylase / adenosine deaminase: pgeF.
Step 3: Guanine => Xanthine. Reaction R01676.
Step 4: Xanthine => Urate. Reaction R02103 (K3148_00390, K3148_00395, K3148_00400), as in step 7 of module M00958.

Further reactions
* AMP => Adenine. AMP + H2O <=> Adenine + D-Ribose 5-phosphate (R00182, EC 3.2.2.4). Catalysed by AMP nucleosidase: K3148_13360.
* Adenine <=> AMP. AMP + Diphosphate <=> Adenine + 5-Phospho-alpha-D-ribose 1-diphosphate (R00190, EC 2.4.2.7). Catalysed by adenine phosphoribosyltransferase: K3148_04845.
* dGTP => Deoxyguanosine. dGTP + H2O <=> Deoxyguanosine + Triphosphate (R01856, EC 3.1.5.1). Catalysed by dGTPase: K3148_09490.
* dGMP => Deoxyguanosine. dGMP + H2O <=> Deoxyguanosine + Orthophosphate (R01968, EC 3.1.3.5). Catalysed by 5'/3'-nucleotidase: surE.
* dGMP <=> dGDP. ATP + dGMP <=> ADP + dGDP (R02090, EC 2.7.4.8). Catalysed by guanylate kinase: gmk.
* UMP => Uridine. UMP + H2O <=> Uridine + Orthophosphate (R00963, EC 3.1.3.5). Catalysed by 5'/3'-nucleotidase: surE.
* CMP => Cytidine. CMP + H2O <=> Cytidine + Orthophosphate (R00511, EC 3.1.3.5). Catalysed by 5'/3'-nucleotidase: surE.
* CMP <=> CDP. ATP + CMP <=> ADP + CDP (R00512, EC 2.7.4.25). Catalysed by CMP/dCMP kinase: K3148_13505.
* Cytidine => Uridine. Cytidine + H2O <=> Uridine + Ammonia (R01878, EC 3.5.4.5). Catalysed by cytidine deaminase: K3148_07780.
* dUMP => dUDP. ATP + dUMP <=> ADP + dUDP (R02098, EC 2.7.4.9). Catalysed by dTMP kinase: tmk.
* dUMP => Deoxyuridine. dUMP + H2O <=> Deoxyuridine + Orthophosphate (R02102, EC 3.1.3.5). Catalysed by 5'/3'-nucleotidase: surE.
* Deoxyuridine => dUMP. ATP + Deoxyuridine <=> ADP + dUMP (R02099, EC 2.7.1.21). Catalysed by thymidine kinase: K3148_09050.
* dCMP => Deoxycytidine. dCMP + H2O <=> Deoxycytidine + Orthophosphate (R01664, EC 3.1.3.5). Catalysed by 5'/3'-nucleotidase: surE.
* dCMP <=> dCDP. ATP + dCMP <=> ADP + dCDP (R01665, EC 2.7.4.25). Catalysed by CMP/dCMP kinase: K3148_13505.
* Deoxycytidine => Deoxyuridine. Deoxycytidine + H2O <=> Deoxyuridine + Ammonia (R02485, EC 3.5.4.5). Catalysed by cytidine deaminase: K3148_07780.
* dCTP => dUTP. dCTP + H2O <=> dUTP + Ammonia (R02325, EC 3.5.4.13). Catalysed by dCTP deaminase: dcd (K3148_06605).
* dTMP => Thymidine. dTMP + H2O <=> Thymidine + Orthophosphate (R01569, EC 3.1.3.5). Catalysed by 5'/3'-nucleotidase: surE.
* Thymidine => dTMP. ATP + Thymidine <=> ADP + dTMP (R01567, EC 2.7.1.21). Catalysed by thymidine kinase: K3148_09050.
* dTTP => dTMP. dTTP + H2O <=> dTMP + Diphosphate (R11323, EC 3.6.1.9). Catalysed by nucleoside triphosphate diphosphatase: mazG (K3148_12375).
* Adenosine <=> Adenine. Adenosine + Orthophosphate <=> Adenine + alpha-D-Ribose 1-phosphate (R01561, EC 2.4.2.1). Catalysed by purine-nucleoside/S-methyl-5'-thioadenosine phosphorylase / adenosine deaminase: pgeF.
* Xanthosine 5'-phosphate => Xanthosine. Xanthosine 5'-phosphate + H2O <=> Xanthosine + Orthophosphate (R02719, EC 3.1.3.5). Catalysed by 5'/3'-nucleotidase: surE.
* ATP => AMP. ATP + H2O <=> AMP + Diphosphate (R00087, EC 3.6.1.9). Catalysed by nucleoside triphosphate diphosphatase: mazG.
* GTP => GMP. GTP + H2O <=> GMP + Diphosphate (R00426, EC 3.6.1.9). Catalysed by nucleoside triphosphate diphosphatase: mazG.
* UTP => UMP. UTP + H2O <=> UMP + Diphosphate (R00662, EC 3.6.1.9). Catalysed by nucleoside triphosphate diphosphatase: mazG.
* CTP => CMP. CTP + H2O <=> CMP + Diphosphate (R00515, EC 3.6.1.9). Catalysed by nucleoside triphosphate diphosphatase: mazG.
* XTP => Xanthosine 5'-phosphate. XTP + H2O <=> Xanthosine 5'-phosphate + Diphosphate (R02720, EC 3.6.1.66). Catalysed by XTP/dITP diphosphohydrolase: rdgB (K3148_12190).
* dIDP <=> dITP. ATP + dIDP <=> ADP + dITP (R03530, EC 2.7.4.6). Catalysed by nucleoside-diphosphate kinase: ndk.
* dITP => 2'-Deoxyinosine 5'-phosphate. dITP + H2O <=> 2'-Deoxyinosine 5'-phosphate + Diphosphate (R03531, EC 3.6.1.66). Catalysed by XTP/dITP diphosphohydrolase: rdgB.
* 2'-Deoxyinosine 5'-phosphate => Deoxyinosine. 2'-Deoxyinosine 5'-phosphate + H2O <=> Deoxyinosine + Orthophosphate (R12958, EC 3.1.3.5). Catalysed by 5'/3'-nucleotidase: surE.
* IDP <=> ITP. ATP + IDP <=> ADP + ITP (R00722, EC 2.7.4.6). Catalysed by nucleoside-diphosphate kinase: ndk.
* dAMP <=> dADP. ATP + dAMP <=> ADP + dADP (R01547, EC 2.7.4.3). Catalysed by adenylate kinase: K3148_11270.
* dAMP => Deoxyadenosine. dAMP + H2O <=> Deoxyadenosine + Orthophosphate (R02088, EC 3.1.3.5). Catalysed by 5'/3'-nucleotidase: surE.

Modules complete in this genome
* Adenine ribonucleotide biosynthesis, IMP => ADP,ATP (M00049)
* Guanine ribonucleotide biosynthesis, IMP => GDP,GTP (M00050)
* Pyrimidine ribonucleotide biosynthesis, UMP => UDP/UTP,CDP/CTP (M00052)
* Deoxyribonucleotide biosynthesis, ADP/GDP/CDP/UDP => dATP/dGTP/dCTP/dUTP (M00053)
* Pyrimidine deoxyribonucleotide biosynthesis, UDP => dTTP (M00938)
* Adenine ribonucleotide degradation, AMP => Urate (M00958)
